Path2Models BMID000000142124: Butanoate metabolism
Organism: Chlamydia psittaci CP3
3 reactions and 7 genes.
The model assigns no subsystems; reactions are grouped by the KEGG pathway of their KEGG reaction, so a group may be only a fragment of its pathway. Arrows are two-way because the pipeline did not curate directions.

reaction | equation | compartment | EC | gene rule | PMID
MNXR35686_i: Succinate:ubiquinone oxidoreductase | succinate(2-) + Ubiquinone <=> Ubiquinol + fumarate(2-) | intracellular | 1.3.5.1 | B711_1107 or B711_1108 or B711_1109 | -
MNXR4175_i: Acetyl-CoA:formate C-acetyltransferase | CoA + pyruvate <=> acetyl-CoA(4-) + formate | intracellular | 1.97.1.4, 2.3.1.54 | B711_0552 or B711_0553 or B711_0554 or B711_1065 | -
MNXR56605_i: pyruvate:ferredoxin 2-oxidoreductase (CoA-acetylating) | H(+) + CO(2) + reduced ferredoxin + acetyl-CoA(4-) <=> CoA + oxidized ferredoxin + pyruvate | intracellular | 1.2.7.-, 1.2.7.1 | B711_0552 or B711_0553 or B711_0554 or B711_1065 | -